Phosphonate and phosphinate metabolism in Neisseria gonorrhoeae (strain ATCC 700825 / FA 1090)
Subsystem of Path2Models BMID000000141702, a genome-scale metabolic model of Neisseria gonorrhoeae (strain ATCC 700825 / FA 1090). It holds 1 reaction and 1 gene.
The model assigns no subsystems; reactions are grouped by the KEGG pathway of their KEGG reaction, so a group may be only a fragment of its pathway. Arrows are two-way because the pipeline did not curate directions.

1. Phosphonoacetate phosphonohydrolase, EC 3.11.1.2
   H2O + hydrogen phosphonatoacetate(2-) <-> H(+) + acetate + phosphate  (intracellular)
   Genes: NGO2052